One subsystem of Sc_iND750 (matthiaskoenig/cyfluxviz-toolbox), a genome-scale metabolic model of Saccharomyces cerevisiae S288C: 7 reactions.

reaction | equation | compartment | EC | gene rule | PMID
CO2 vacuolar transport | CO2 [cytosol] <=> CO2 [vacuole] | several | - | - | -
glucose transport vacuolar | D Glucose [cytosol] <=> D Glucose [vacuole] | several | - | - | -
H2O transport vacuolar | H2O [cytosol] <=> H2O [vacuole] | several | - | - | -
phosphatidylethanolamine vacuolar transport yeast specific | phosphatidylethanolamine yeast specific [cytosol] <=> phosphatidylethanolamine yeast specific [vacuole] | several | - | - | -
phosphate vacuolar transport via proton symport | H [cytosol] + Phosphate [cytosol] <=> H [vacuole] + Phosphate [vacuole] | several | - | - | -
phosphatidylserine vacuolar transport yeast specific | phosphatidylserine yeast specific [cytosol] <=> phosphatidylserine yeast specific [vacuole] | several | - | - | -
trehalose vacuolar transport via proton symport | H [cytosol] + Trehalose [cytosol] <=> H [vacuole] + Trehalose [vacuole] | several | - | - | -

Subsystem: Transport  Vacuolar